AGORA2 Erysipelotrichaceae bacterium 2 2 44A: Lysine metabolism
Organism: Erysipelotrichaceae bacterium 2 2 44A
4 reactions and 3 genes.

- H2O + N6-Acetyl-LL-2,6-diaminoheptanedioate <=> LL-2,6-Diaminoheptanedioate + Acetate in the cytosol. N-acetyl-L,L-diaminopimelate deacetylase (EC 3.5.1.47), encoded by HMPREF9022_RS11775.
- LL-2,6-Diaminoheptanedioate <=> meso-2,6-Diaminoheptanedioate in the cytosol. diaminopimelate epimerase (EC 5.1.1.7), encoded by HMPREF9022_RS11760.
- meso-2,6-Diaminoheptanedioate + H+ => CO2 + L-lysine in the cytosol. diaminopimelate decarboxylase (EC 4.1.1.20), encoded by HMPREF9022_RS11770.
- L-2-Amino-6-oxopimelate => H2O + H+ + 2,3,4,5-Tetrahydrodipicolinate in the cytosol. L-2-Amino-6-oxopimelate conversion to 2,3,4,5-Tetrahydrodipicolinate (spontaneous), no gene assigned.

Genes: HMPREF9022_RS11775, HMPREF9022_RS11770, HMPREF9022_RS11760